Glyoxylate and dicarboxylate metabolism in an organism or community that the file does not name
Subsystem of lane121s003951_bin.1.p (franciscozorrilla/soil_auxo), a genome-scale metabolic model of an organism or community that the file does not name. It holds 4 reactions and 3 genes.
The model file names no subsystems; reactions are grouped by the subsystem or pathway that their identifiers have in BiGG, VMH, KEGG or MetaCyc, so a group may be only a fragment of its pathway.

- 4 Hydroxy 2 oxoglutarate <-> Glyoxylate + Pyruvate in the cytosol. 2-dehydro-3-deoxy-phosphogluconate aldolase (EC 4.1.3.16, 4.1.3.42), encoded by NODE_24_length_77503_cov_201_842585_11.
- Glyoxylate + H2O + NAD+ -> 2 H+ + NADH + Oxalate in the cytosol. Glyoxylate oxidase, encoded by NODE_7_length_190011_cov_132_858298_119.
- Glyoxylate + L-Serine <-> Glycine + Hydroxypyruvate in the cytosol. Serine-glyoxilate aminotransferase (EC 2.6.1.45), no gene assigned.
- Glycolate + O2 -> Glyoxylate + Hydrogen peroxide in the cytosol. Glycolate oxidase (EC 1.1.3.15), encoded by NODE_19_length_90366_cov_132_444816_79.

Genes: NODE_24_length_77503_cov_201_842585_11, NODE_7_length_190011_cov_132_858298_119, NODE_19_length_90366_cov_132_444816_79